One subsystem of 29394.0 (lanl/friendlyNets), a genome-scale metabolic model of Dolosigranulum pigrum: 3 reactions and 3 genes.
The model file names no subsystems; reactions are grouped by the subsystem or pathway that their identifiers have in BiGG, VMH, KEGG or MetaCyc, so a group may be only a fragment of its pathway.

- D-fructose-6-phosphate + ATP -> D-fructose-1,6-bisphosphate + ADP + H+ in the cytosol. ATP:D-fructose-6-phosphate 1-phosphotransferase (EC 2.7.1.11), encoded by pfkA.
- D-fructose-1,6-bisphosphate <-> Glycerone-phosphate + Glyceraldehyde3-phosphate in the cytosol. D-fructose-1,6-bisphosphate D-glyceraldehyde-3-phosphate-lyase (glycerone-phosphate-forming) (EC 4.1.2.13), encoded by fba or WP_112767837.1.
- Formaldehyde + GSH <-> S-(Hydroxymethyl)glutathione in the cytosol. S-(hydroxymethyl)glutathione synthase (EC 4.4.1.22), no gene assigned.

Subsystem: Methane metabolism